A KEGG organism pathway
Organism: Methanosarcina horonobensis (Prokaryotes > Archaea > Methanobacteriota > Methanosarcina) (part 5 of 5)
Genes are placed on KEGG's reference pathway by orthology. The organism may not use every step.

Further reactions
- 2-Oxobutanoate <=> Propanoyl-CoA. 2 Oxidized ferredoxin + 2-Oxobutanoate + CoA <=> 2 Reduced ferredoxin + Propanoyl-CoA + CO2 + 2 H+ (R01199, EC 1.2.7.1). Catalysed by pyruvate ferredoxin oxidoreductase alpha subunit: MSHOH_4070; pyruvate ferredoxin oxidoreductase beta subunit: MSHOH_2346, MSHOH_4071; pyruvate ferredoxin oxidoreductase delta subunit: MSHOH_4069; pyruvate ferredoxin oxidoreductase gamma subunit: MSHOH_4068.
- (S)-3-Methyl-2-oxopentanoic acid <=> (S)-2-Methylbutanoyl-CoA. (S)-3-Methyl-2-oxopentanoic acid + CoA + 2 Oxidized ferredoxin <=> (S)-2-Methylbutanoyl-CoA + CO2 + 2 Reduced ferredoxin + H+ (R08567, EC 1.2.7.7). Catalysed by 2-oxoisovalerate ferredoxin oxidoreductase alpha subunit: MSHOH_1580; 2-oxoisovalerate ferredoxin oxidoreductase beta subunit: MSHOH_1579; 2-oxoisovalerate ferredoxin oxidoreductase delta subunit: MSHOH_1581.
- D-Fructose <=> D-Fructose 6-phosphate. ATP + D-Fructose <=> ADP + D-Fructose 6-phosphate (R00760, EC 2.7.1.4). Catalysed by fructokinase: MSHOH_2188, MSHOH_2452.
- D-Fructose 1-phosphate <=> Glycerone phosphate. D-Fructose 1-phosphate <=> Glycerone phosphate + D-Glyceraldehyde (R02568, EC 4.1.2.13). Catalysed by fructose-bisphosphate aldolase / 6-deoxy-5-ketofructose 1-phosphate synthase: MSHOH_0711; fructose-bisphosphate aldolase / 2-amino-3,7-dideoxy-D-threo-hept-6-ulosonate synthase: MSHOH_0050, MSHOH_3760.
- D-Fructose 1-phosphate <=> 6-Deoxy-5-ketofructose 1-phosphate. Methylglyoxal + D-Fructose 1-phosphate <=> D-Glyceraldehyde + 6-Deoxy-5-ketofructose 1-phosphate (R10050, EC 2.2.1.11). Catalysed by fructose-bisphosphate aldolase / 6-deoxy-5-ketofructose 1-phosphate synthase: MSHOH_0711.
- beta-D-Glucose <=> beta-D-Glucose 6-phosphate. beta-D-Glucose + ADP <=> beta-D-Glucose 6-phosphate + AMP (R09086, EC 2.7.1.147). Catalysed by ADP-dependent phosphofructokinase/glucokinase: MSHOH_0977, MSHOH_0978.
- CTP <=> CMP. CTP + H2O <=> CMP + Diphosphate (R00515, EC 3.6.1.-). Catalysed by nucleoside triphosphate pyrophosphatase: MSHOH_3466.
- CMP <=> Cytidine. CMP + H2O <=> Cytidine + Orthophosphate (R00511, EC 3.1.3.5). Catalysed by 5'-nucleotidase: MSHOH_0008; 5'/3'-nucleotidase: MSHOH_4020.
- Uracil <=> Cytosine. Cytosine + H2O <=> Uracil + Ammonia (R00974, EC 3.5.4.1). Catalysed by cytosine/creatinine deaminase: MSHOH_2435.
- CMP <=> Cytidine. ATP + Cytidine <=> ADP + CMP (R00513, EC 2.7.1.213). Catalysed by nucleoside kinase: MSHOH_2963.
- CDP <=> CMP. ATP + CMP <=> ADP + CDP (R00512, EC 2.7.4.25). Catalysed by CMP/dCMP kinase: MSHOH_3198.
- dUDP <=> dUMP. ATP + dUMP <=> ADP + dUDP (R02098, EC 2.7.4.9). Catalysed by dTMP kinase: MSHOH_0244.
- dUMP <=> dCMP. dCMP + H2O <=> dUMP + Ammonia (R01663, EC 3.5.4.12). Catalysed by dCMP deaminase: MSHOH_3985.
- dUTP <=> UTP. UTP + Formate <=> dUTP + CO2 + H2O (R11635, EC 1.1.98.6). Catalysed by ribonucleoside-triphosphate reductase (formate): MSHOH_4045.
- CTP <=> dCTP. CTP + Formate <=> dCTP + CO2 + H2O (R11636, EC 1.1.98.6). Catalysed by ribonucleoside-triphosphate reductase (formate): MSHOH_4045.
- L-Lysine <=> (3S)-3,6-Diaminohexanoate (R00461, EC 5.4.3.2). Catalysed by lysine 2,3-aminomutase: MSHOH_0463.
- L-Lysine <=> (2R,3R)-3-Methylornithine (R10010, EC 5.4.99.58). Catalysed by methylornithine synthase: MSHOH_3966.
- (2R,3R)-3-Methylornithine <=> (2R,3R)-3-Methylornithinyl-N6-lysine. L-Lysine + (2R,3R)-3-Methylornithine + ATP <=> (2R,3R)-3-Methylornithinyl-N6-lysine + Products of ATP breakdown (R10011, EC 6.3.2.59). Catalysed by 3-methylornithine--L-lysine ligase: MSHOH_3967.
- (2R,3R)-3-Methylornithinyl-N6-lysine <=> (2R,3R)-3-Methylglutamyl-5-semialdehyde-N6-lysine. (2R,3R)-3-Methylornithinyl-N6-lysine + NAD+ + H2O <=> (2R,3R)-3-Methylglutamyl-5-semialdehyde-N6-lysine + Ammonia + NADH + H+ (R10012, EC 1.4.1.-). Catalysed by 3-methylornithyl-N6-L-lysine dehydrogenase: MSHOH_3968.
- L-Serine <=> 5,10-Methylenetetrahydromethanopterin. L-Serine + 5,6,7,8-Tetrahydromethanopterin <=> 5,10-Methylenetetrahydromethanopterin + Glycine + H2O (R09099, EC 2.1.2.1). Catalysed by glycine hydroxymethyltransferase: MSHOH_3065.
- Chitosan <=> D-Glucosaminide. Chitosan + H2O <=> D-Glucosaminide + Chitosan (R02833, EC 3.2.1.132). Catalysed by chitosanase: MSHOH_0861, MSHOH_1458, MSHOH_3609, MSHOH_3610, MSHOH_3611.
- Uroporphyrinogen I <=> Coproporphyrinogen I. Uroporphyrinogen I <=> Coproporphyrinogen I + 4 CO2 (R04972, EC 4.1.1.37). Catalysed by uroporphyrinogen decarboxylase: MSHOH_3381.
- Protoporphyrin <=> Magnesium protoporphyrin. ATP + Protoporphyrin + Magnesium cation + H2O <=> ADP + Orthophosphate + Magnesium protoporphyrin + 2 H+ (R03877, EC 6.6.1.1). Catalysed by magnesium chelatase subunit D: MSHOH_3344.
- Hydroxyproline <=> L-1-Pyrroline-3-hydroxy-5-carboxylate. Hydroxyproline + NAD+ <=> L-1-Pyrroline-3-hydroxy-5-carboxylate + NADH + H+ (R03291, EC 1.5.1.2). Catalysed by pyrroline-5-carboxylate reductase: MSHOH_0582, MSHOH_1944.
- Hydroxyproline <=> L-1-Pyrroline-3-hydroxy-5-carboxylate. Hydroxyproline + NADP+ <=> L-1-Pyrroline-3-hydroxy-5-carboxylate + NADPH + H+ (R03293, EC 1.5.1.2). Catalysed by pyrroline-5-carboxylate reductase: MSHOH_0582, MSHOH_1944.
- alpha-D-Ribose 1-phosphate <=> D-Ribose 5-phosphate (R01057, EC 5.4.2.2). Catalysed by phosphomannomutase / phosphoglucomutase: MSHOH_2522, MSHOH_3883.
- UMP <=> UTP. UTP + H2O <=> UMP + Diphosphate (R00662, EC 3.6.1.-). Catalysed by nucleoside triphosphate pyrophosphatase: MSHOH_3466.
- UMP <=> Uridine. UMP + H2O <=> Uridine + Orthophosphate (R00963, EC 3.1.3.5). Catalysed by 5'-nucleotidase: MSHOH_0008; 5'/3'-nucleotidase: MSHOH_4020.
- Riboflavin <=> FMN. CTP + Riboflavin <=> CDP + FMN (R08574, EC 2.7.1.161). Catalysed by riboflavin kinase, archaea type: MSHOH_3670.
- Thiamin diphosphate <=> Thiamin monophosphate. Thiamin diphosphate + H2O <=> Thiamin monophosphate + Orthophosphate (R00615, EC 3.6.1.15, 3.6.1.-). Catalysed by nucleoside-triphosphatase: MSHOH_2791; ribosome biogenesis GTPase / thiamine phosphate phosphatase: MSHOH_2755.
- Thiamin diphosphate <=> Thiamin triphosphate. Thiamin diphosphate + ADP <=> Thiamin triphosphate + AMP (R11319, EC 2.7.4.3). Catalysed by adenylate kinase: MSHOH_3202.
- Inositol 1-phosphate <=> myo-Inositol. Inositol 1-phosphate + H2O <=> myo-Inositol + Orthophosphate (R01185, EC 3.1.3.25). Catalysed by myo-inositol-1(or 4)-monophosphatase: MSHOH_1620.
- Menaquinone <=> Menaquinol. Menaquinone + H+ + NADH <=> Menaquinol + NAD+ (R02964, EC 1.6.5.2). Catalysed by NAD(P)H dehydrogenase (quinone): MSHOH_3810, MSHOH_3916; NAD(P)H dehydrogenase (quinone): MSHOH_3100.
- Links Ubiquinol and Ubiquinone. 2 Ubiquinol + Oxygen + 4 H+ <=> 2 Ubiquinone + 2 H2O + 4 H+ (R11325, EC 7.1.1.7). Catalysed by cytochrome bd ubiquinol oxidase subunit I: MSHOH_2460; cytochrome bd ubiquinol oxidase subunit II: MSHOH_2461.
- L-Aspartate 4-semialdehyde <=> L-Homocysteine. Hydrogen sulfide + L-Aspartate 4-semialdehyde + 2 Reduced ferredoxin + 2 H+ <=> L-Homocysteine + H2O + 2 Oxidized ferredoxin (R12505, EC 2.8.1.16). Catalysed by L-aspartate semialdehyde sulfurtransferase: MSHOH_1266; L-aspartate semialdehyde sulfurtransferase ferredoxin: MSHOH_1267.
- alpha,alpha-Trehalose <=> D-Glucose. alpha,alpha-Trehalose + H2O <=> 2 D-Glucose (R00010, EC 3.2.1.28). Catalysed by alpha,alpha-trehalase: MSHOH_3099.
- 2,5-Dioxopentanoate <=> 2-Oxoglutarate. 2,5-Dioxopentanoate + NAD+ + H2O <=> 2-Oxoglutarate + NADH + H+ (R11768, EC 1.2.1.-). Catalysed by alpha-ketoglutaric semialdehyde dehydrogenase: MSHOH_1551.
- Adenosyl cobyrinate hexaamide <=> Adenosyl cobinamide. Adenosyl cobyrinate hexaamide + (R)-1-Aminopropan-2-ol <=> Adenosyl cobinamide + H2O (R05226, EC 3.5.1.90). Catalysed by adenosylcobinamide hydrolase: MSHOH_1351.
- Indolepyruvate <=> Indole-3-acetaldehyde. Indolepyruvate <=> Indole-3-acetaldehyde + CO2 (R01974, EC 4.1.1.74). Catalysed by indolepyruvate decarboxylase: MSHOH_3634.
- Phenylacetyl-CoA <=> Phenylacetic acid. Phenylacetyl-CoA + H2O <=> Phenylacetic acid + CoA (R09840, EC 3.1.2.-). Catalysed by acyl-CoA thioesterase: MSHOH_3479.
- 3-Hydroxyanthranilate <=> Cinnavalininate. 2 3-Hydroxyanthranilate + 4 Oxygen <=> Cinnavalininate + 2 Superoxide + 2 Hydrogen peroxide + 2 H+ (R02670, EC 1.11.1.21, 1.11.1.6). Catalysed by catalase: MSHOH_3412; catalase-peroxidase: MSHOH_2207.
- Nicotinate D-ribonucleotide <=> Nicotinate. Nicotinate D-ribonucleotide + Diphosphate + ADP + Orthophosphate <=> Nicotinate + 5-Phospho-alpha-D-ribose 1-diphosphate + ATP + H2O + H+ (R01724, EC 6.3.4.21). Catalysed by nicotinate phosphoribosyltransferase: MSHOH_2545.
- Nicotinate D-ribonucleotide <=> Deamino-NAD+. Deamino-NAD+ + H2O <=> AMP + Nicotinate D-ribonucleotide (R03004, EC 3.6.1.22). Catalysed by NAD+ diphosphatase: MSHOH_2769.
- Nicotinate D-ribonucleotide <=> Nicotinate D-ribonucleoside. Nicotinate D-ribonucleotide + H2O <=> Nicotinate D-ribonucleoside + Orthophosphate (R03346, EC 3.1.3.5). Catalysed by 5'-nucleotidase: MSHOH_0008; 5'/3'-nucleotidase: MSHOH_4020.
- NAD+ <=> NADP+. ATP + NAD+ <=> ADP + NADP+ (R00104, EC 2.7.1.23). Catalysed by NAD+ kinase: MSHOH_1619.
- dGDP <=> dGTP. dGTP + Pyruvate <=> dGDP + Phosphoenolpyruvate (R01858, EC 2.7.1.40). Catalysed by pyruvate kinase: MSHOH_0710.
- dCDP <=> dCMP. ATP + dCMP <=> ADP + dCDP (R01665, EC 2.7.4.25). Catalysed by CMP/dCMP kinase: MSHOH_3198.
- 4-Methyl-2-oxopentanoate <=> 3-Methylbutanoyl-CoA. 4-Methyl-2-oxopentanoate + CoA + 2 Oxidized ferredoxin <=> 3-Methylbutanoyl-CoA + CO2 + 2 Reduced ferredoxin + H+ (R08566, EC 1.2.7.7). Catalysed by 2-oxoisovalerate ferredoxin oxidoreductase alpha subunit: MSHOH_1580; 2-oxoisovalerate ferredoxin oxidoreductase beta subunit: MSHOH_1579; 2-oxoisovalerate ferredoxin oxidoreductase delta subunit: MSHOH_1581.
- L-Alanine <=> Pyruvate. L-Alanine + NAD+ + H2O <=> Pyruvate + Ammonia + NADH + H+ (R00396, EC 1.4.1.1). Catalysed by alanine dehydrogenase: MSHOH_2473.
- Formylmethanofuran <=> Formate. Formylmethanofuran + H2O <=> Formate + Methanofuran (R08060, EC 1.2.7.12). Catalysed by formylmethanofuran dehydrogenase subunit A: MSHOH_3384, MSHOH_3823; formylmethanofuran dehydrogenase subunit B: MSHOH_1416, MSHOH_3383, MSHOH_3820; formylmethanofuran dehydrogenase subunit C: MSHOH_3385, MSHOH_3822; formylmethanofuran dehydrogenase subunit D: MSHOH_1415, MSHOH_3382, MSHOH_3821; 4Fe-4S ferredoxin: MSHOH_1420, MSHOH_3824; 4Fe-4S ferredoxin: MSHOH_1417, MSHOH_3551; formylmethanofuran dehydrogenase subunit E: MSHOH_0039, MSHOH_3787, MSHOH_3825.
- Formate <=> CO2. Formate + Coenzyme F420 <=> CO2 + Reduced coenzyme F420 (R10797, EC 1.17.98.3). Catalysed by formate dehydrogenase (coenzyme F420) beta subunit: MSHOH_1795; formate dehydrogenase (coenzyme F420) alpha subunit: MSHOH_1794.
- Links Coenzyme M + 5-Methyl-H4SPT and 2-(Methylthio)ethanesulfonate + Tetrahydrosarcinapterin. 5-Methyl-H4SPT + Coenzyme M + 2 Sodium cation(side 1) <=> Tetrahydrosarcinapterin + 2-(Methylthio)ethanesulfonate + 2 Sodium cation(side 2) (R12291, EC 7.2.1.4). Catalysed by tetrahydromethanopterin S-methyltransferase subunit A: MSHOH_1015, MSHOH_1254, MSHOH_3855; tetrahydromethanopterin S-methyltransferase subunit B: MSHOH_3854; tetrahydromethanopterin S-methyltransferase subunit C: MSHOH_3853; tetrahydromethanopterin S-methyltransferase subunit D: MSHOH_3852; tetrahydromethanopterin S-methyltransferase subunit E: MSHOH_3851; tetrahydromethanopterin S-methyltransferase subunit F: MSHOH_3856; tetrahydromethanopterin S-methyltransferase subunit G: MSHOH_3857; tetrahydromethanopterin S-methyltransferase subunit H: MSHOH_1253, MSHOH_3858.
- L-Citrulline <=> L-Arginine. L-Arginine + H2O <=> L-Citrulline + Ammonia (R00552, EC 3.5.3.6). Catalysed by arginine deiminase: MSHOH_3425.
- Indole <=> L-Tryptophan. L-Serine + Indole <=> L-Tryptophan + H2O (R00674, EC 4.2.1.20). Catalysed by tryptophan synthase alpha chain: MSHOH_1828; tryptophan synthase beta chain: MSHOH_1827; tryptophan synthase beta chain: MSHOH_3050.
- O-Phospho-L-serine <=> L-Cysteine. O-Phospho-L-serine + Hydrogen sulfide <=> L-Cysteine + Orthophosphate (R07274, EC 2.5.1.47). Catalysed by cysteine synthase: MSHOH_1976.
- dTTP <=> dTMP. dTTP + H2O <=> dTMP + Diphosphate (R11323, EC 3.6.1.-). Catalysed by nucleoside triphosphate pyrophosphatase: MSHOH_3466.
- Thymidine <=> dTMP. dTMP + H2O <=> Thymidine + Orthophosphate (R01569, EC 3.1.3.5). Catalysed by 5'-nucleotidase: MSHOH_0008; 5'/3'-nucleotidase: MSHOH_4020.
- Coenzyme F420 <=> Coenzyme F420-3. ATP + Coenzyme F420 + L-Glutamate <=> ADP + Coenzyme F420-3 + Orthophosphate (R09401, EC 6.3.2.32). Catalysed by gamma-F420-2:alpha-L-glutamate ligase: MSHOH_2976.
- Biotin <=> Biotinyl-5'-AMP. ATP + Biotin <=> Diphosphate + Biotinyl-5'-AMP (R01074, EC 6.3.4.15). Catalysed by BirA family transcriptional regulator, biotin operon repressor / biotin---[acetyl-CoA-carboxylase] ligase: MSHOH_3546.
- Biotinyl-5'-AMP <=> Holo-[carboxylase]. Biotinyl-5'-AMP + Apo-[carboxylase] <=> AMP + Holo-[carboxylase] (R05145, EC 6.3.4.15). Catalysed by BirA family transcriptional regulator, biotin operon repressor / biotin---[acetyl-CoA-carboxylase] ligase: MSHOH_3546.
- HCO3- <=> CO2. HCO3- + H+ <=> CO2 + H2O (R10092, EC 4.2.1.1). Catalysed by carbonic anhydrase: MSHOH_2543; carbonic anhydrase: MSHOH_3164.
- Starch <=> Dextrin. Starch <=> Dextrin + Maltose (R02112, EC 3.2.1.1). Catalysed by alpha-amylase: MSHOH_0535; alpha-amylase: MSHOH_0534.
- Maltodextrin <=> Maltose. Maltodextrin + H2O <=> Maltose (R11262, EC 3.2.1.1). Catalysed by alpha-amylase: MSHOH_0535; alpha-amylase: MSHOH_0534.
- S-Adenosyl-L-homocysteine <=> S-Inosyl-L-homocysteine. S-Adenosyl-L-homocysteine + H2O <=> S-Inosyl-L-homocysteine + Ammonia (R00193, EC 3.5.4.28). Catalysed by 5-methylthioadenosine/S-adenosylhomocysteine deaminase: MSHOH_1047, MSHOH_3483.
- S-Inosyl-L-homocysteine <=> L-Homocysteine. S-Inosyl-L-homocysteine + H2O <=> Inosine + L-Homocysteine (R12588, EC 3.13.1.9). Catalysed by S-inosyl-L-homocysteine hydrolase: MSHOH_1046.
- Galactosylceramide <=> Sulfatide. Sulfatide + H2O <=> Galactosylceramide + Sulfate (R04856, EC 3.1.6.1). Catalysed by arylsulfatase: MSHOH_1668.
- Reduced FMN <=> Prenylated FMNH2. Dimethylallyl phosphate + Reduced FMN <=> Prenylated FMNH2 + Orthophosphate (R11225, EC 2.5.1.129). Catalysed by flavin prenyltransferase: MSHOH_3515.
- Formaldehyde <=> Formate. Formaldehyde + NAD+ + H2O <=> Formate + NADH + H+ (R00604, EC 1.2.1.46). Catalysed by glutathione-independent formaldehyde dehydrogenase: MSHOH_0659.
- 5,6,7,8-Tetrahydromethanopterin + Formaldehyde <=> 5,10-Methylenetetrahydromethanopterin. 5,6,7,8-Tetrahydromethanopterin + Formaldehyde <=> 5,10-Methylenetetrahydromethanopterin + H2O (R08058, EC 4.2.1.147). Catalysed by bifunctional enzyme Fae/Hps: MSHOH_0037.
- Molybdoenzyme molybdenum cofactor <=> Guanylyl molybdenum cofactor. Molybdoenzyme molybdenum cofactor + GTP <=> Guanylyl molybdenum cofactor + Diphosphate (R11581, EC 2.7.7.77). Catalysed by molybdenum cofactor guanylyltransferase: MSHOH_1605.
- 5-Oxoproline <=> L-Glutamate. ATP + 5-Oxoproline + 2 H2O <=> ADP + Orthophosphate + L-Glutamate (R00251, EC 3.5.2.9). Catalysed by 5-oxoprolinase (ATP-hydrolysing): MSHOH_2313.
- Propanoate <=> Propanoyl-CoA. ATP + Propanoate + CoA <=> ADP + Orthophosphate + Propanoyl-CoA (R00920, EC 6.2.1.13). Catalysed by acetate---CoA ligase (ADP-forming) subunit alpha: MSHOH_1087; acetate---CoA ligase (ADP-forming) subunit beta: MSHOH_0946.
- Propanoate <=> Propanoyl-CoA. ATP + Propanoate + CoA <=> AMP + Diphosphate + Propanoyl-CoA (R00925, EC 6.2.1.1). Catalysed by acetyl-CoA synthetase: MSHOH_1582.
- Propanoate <=> Propanoyl phosphate. ATP + Propanoate <=> ADP + Propanoyl phosphate (R01353, EC 2.7.2.1). Catalysed by acetate kinase: MSHOH_0944, MSHOH_0945.
- myo-Inositol 4-phosphate <=> myo-Inositol. myo-Inositol 4-phosphate + H2O <=> myo-Inositol + Orthophosphate (R01186, EC 3.1.3.25). Catalysed by myo-inositol-1(or 4)-monophosphatase: MSHOH_1620.
- 3,4-Dihydroxymandelaldehyde <=> 3,4-Dihydroxyphenylethyleneglycol. 3,4-Dihydroxyphenylethyleneglycol + NAD+ <=> 3,4-Dihydroxymandelaldehyde + NADH + H+ (R04880, EC 1.1.1.1). Catalysed by alcohol dehydrogenase: MSHOH_1653.
- Creatinine <=> N-Methylhydantoin. Creatinine + H2O <=> N-Methylhydantoin + Ammonia (R02922, EC 3.5.4.21). Catalysed by cytosine/creatinine deaminase: MSHOH_2435.
- N-Acetyl-D-glucosamine 6-phosphate <=> D-Glucosamine 6-phosphate. N-Acetyl-D-glucosamine 6-phosphate + H2O <=> D-Glucosamine 6-phosphate + Acetate (R02059, EC 3.5.1.25). Catalysed by N-acetylglucosamine-6-phosphate deacetylase: MSHOH_2451.
- 4-Deoxy-L-threo-hex-4-enopyranuronate <=> 5-Dehydro-4-deoxy-D-glucuronate (R13196, EC 4.2.99.25). Catalysed by unsaturated pyranuronate lyase: MSHOH_2288.
- D-Glucose 6-phosphate <=> D-Fructose 6-phosphate (R00771, EC 5.3.1.9). Catalysed by glucose-6-phosphate isomerase, archaeal: MSHOH_3394.
- D-Glucose 6-phosphate <=> 1D-myo-Inositol 3-phosphate (R07324, EC 5.5.1.4). Catalysed by myo-inositol-1-phosphate synthase: MSHOH_1527, MSHOH_4042.
- Cys-Gly <=> Glycine + L-Cysteine. Cys-Gly + H2O <=> L-Cysteine + Glycine (R00899, EC 3.4.11.2, 3.4.13.-). Catalysed by aminopeptidase N: MSHOH_1216; dipeptidase D: MSHOH_1358, MSHOH_1680.
- R-S-Cysteinylglycine <=> S-Substituted L-cysteine. R-S-Cysteinylglycine + H2O <=> S-Substituted L-cysteine + Glycine (R04951, EC 3.4.11.2, 3.4.13.-). Catalysed by aminopeptidase N: MSHOH_1216; dipeptidase D: MSHOH_1358, MSHOH_1680.
- Glutathione disulfide <=> Glutathione. 2 Glutathione + NADP+ <=> Glutathione disulfide + NADPH + H+ (R00115, EC 1.8.1.7). Catalysed by glutathione reductase (NADPH): MSHOH_0502, MSHOH_2525.
- L-Fuculose 1-phosphate <=> Glycerone phosphate. L-Fuculose 1-phosphate <=> Glycerone phosphate + (S)-Lactaldehyde (R02262, EC 4.1.2.17). Catalysed by L-fuculose-phosphate aldolase: MSHOH_3863.
- (R)-Malate <=> Pyruvate. (R)-Malate + NAD+ <=> Pyruvate + CO2 + NADH + H+ (R00215, EC 1.1.1.83). Catalysed by tartrate dehydrogenase/decarboxylase / D-malate dehydrogenase: MSHOH_3919.
- L-Asparagine <=> L-Aspartate. ATP + L-Aspartate + L-Glutamine + H2O <=> AMP + Diphosphate + L-Asparagine + L-Glutamate (R00578, EC 6.3.5.4). Catalysed by asparagine synthase (glutamine-hydrolysing): MSHOH_0175, MSHOH_1590, MSHOH_4060.
- ITP <=> IMP. ITP + H2O <=> IMP + Diphosphate (R00720, EC 3.6.1.66). Catalysed by XTP/dITP diphosphohydrolase: MSHOH_0821.
- ITP <=> IDP. ATP + IDP <=> ADP + ITP (R00722, EC 2.7.4.6). Catalysed by nucleoside-diphosphate kinase: MSHOH_2847.
- Ethanol <=> Acetaldehyde. Ethanol + NAD+ <=> Acetaldehyde + NADH + H+ (R00754, EC 1.1.1.1). Catalysed by alcohol dehydrogenase: MSHOH_1653.
- O-Acetyl-L-homoserine <=> L-Homocysteine. O-Acetyl-L-homoserine + Hydrogen sulfide <=> L-Homocysteine + Acetate (R01287, EC 2.5.1.49). Catalysed by O-acetylhomoserine (thiol)-lyase: MSHOH_1996.
- 5-Methylcytosine <=> Thymine. 5-Methylcytosine + H2O <=> Thymine + Ammonia (R01411, EC 3.5.4.1). Catalysed by cytosine/creatinine deaminase: MSHOH_2435.
- Cob(I)alamin <=> Cobamide coenzyme. ATP + Cob(I)alamin <=> Triphosphate + Cobamide coenzyme (R01492, EC 2.5.1.17). Catalysed by cob(I)alamin adenosyltransferase: MSHOH_3931.
- Deoxycytidine <=> dCMP. dCMP + H2O <=> Deoxycytidine + Orthophosphate (R01664, EC 3.1.3.5). Catalysed by 5'-nucleotidase: MSHOH_0008; 5'/3'-nucleotidase: MSHOH_4020.
- (R)-S-Lactoylglutathione <=> (R)-Lactate. (R)-S-Lactoylglutathione + H2O <=> Glutathione + (R)-Lactate (R01736, EC 3.1.2.6). Catalysed by hydroxyacylglutathione hydrolase: MSHOH_0030, MSHOH_2275.
- O-Acetyl-L-homoserine <=> L-Homoserine. Acetyl-CoA + L-Homoserine <=> CoA + O-Acetyl-L-homoserine (R01776, EC 2.3.1.31). Catalysed by homoserine O-acetyltransferase/O-succinyltransferase: MSHOH_1971.
- O-Acetyl-L-homoserine <=> L-Homocysteine. O-Acetyl-L-homoserine + Thiosulfate + Thioredoxin + H+ <=> L-Homocysteine + Sulfite + Thioredoxin disulfide + Acetate (R02026). Catalysed by O-acetylhomoserine (thiol)-lyase: MSHOH_1996.
- Nicotinamide-beta-riboside <=> Nicotinamide D-ribonucleotide. Nicotinamide D-ribonucleotide + H2O <=> Nicotinamide-beta-riboside + Orthophosphate (R02323, EC 3.1.3.5). Catalysed by 5'-nucleotidase: MSHOH_0008; 5'/3'-nucleotidase: MSHOH_4020.
- Nicotinamide D-ribonucleotide <=> NAD+. NAD+ + H2O <=> AMP + Nicotinamide D-ribonucleotide (R00103, EC 3.6.1.22). Catalysed by NAD+ diphosphatase: MSHOH_2769.
- Nicotinamide D-ribonucleotide <=> NAD+. ATP + Nicotinamide D-ribonucleotide <=> Diphosphate + NAD+ (R00137, EC 2.7.7.1). Catalysed by nicotinamide-nucleotide adenylyltransferase: MSHOH_0801.
- Deoxyuridine <=> dUMP. dUMP + H2O <=> Deoxyuridine + Orthophosphate (R02102, EC 3.1.3.5). Catalysed by 5'-nucleotidase: MSHOH_0008; 5'/3'-nucleotidase: MSHOH_4020.
- beta-D-Fructose 6-phosphate <=> alpha-D-Glucose 6-phosphate. alpha-D-Glucose 6-phosphate <=> beta-D-Fructose 6-phosphate (R02740, EC 5.3.1.9). Catalysed by glucose-6-phosphate isomerase, archaeal: MSHOH_3394.
- 3-Oxoacyl-[acyl-carrier protein] <=> (3R)-3-Hydroxyacyl-[acyl-carrier protein]. (3R)-3-Hydroxyacyl-[acyl-carrier protein] + NADP+ <=> 3-Oxoacyl-[acyl-carrier protein] + NADPH + H+ (R02767, EC 1.1.1.100). Catalysed by 3-oxoacyl-[acyl-carrier protein] reductase: MSHOH_1778.
- XTP <=> Xanthosine 5'-phosphate. XTP + H2O <=> Xanthosine 5'-phosphate + Diphosphate (R02720, EC 3.6.1.66). Catalysed by XTP/dITP diphosphohydrolase: MSHOH_0821.
- Reduced coenzyme F420 <=> Coenzyme F420. Coenzyme F420 + Hydrogen <=> Reduced coenzyme F420 (R03025, EC 1.12.98.1). Catalysed by coenzyme F420 hydrogenase subunit alpha: MSHOH_2436; coenzyme F420 hydrogenase subunit beta: MSHOH_0103, MSHOH_0435, MSHOH_2439; coenzyme F420 hydrogenase subunit delta: MSHOH_2437; coenzyme F420 hydrogenase subunit gamma: MSHOH_2438.
- 2-Carboxy-2,5-dihydro-5-oxofuran-2-acetate <=> 2-Oxo-2,3-dihydrofuran-5-acetate. 2-Carboxy-2,5-dihydro-5-oxofuran-2-acetate <=> 2-Oxo-2,3-dihydrofuran-5-acetate + CO2 (R03470, EC 4.1.1.44). Catalysed by 4-carboxymuconolactone decarboxylase: MSHOH_0917, MSHOH_1947, MSHOH_3773.
- 3'-AMP <=> Adenosine. 3'-AMP + H2O <=> Adenosine + Orthophosphate (R01562, EC 3.1.3.6). Catalysed by 5'/3'-nucleotidase: MSHOH_4020.
- 3'-UMP <=> Uridine. 3'-UMP + H2O <=> Uridine + Orthophosphate (R01877, EC 3.1.3.6). Catalysed by 5'/3'-nucleotidase: MSHOH_4020.
- Carbamate <=> Carbamoyl phosphate. ATP + Carbamate <=> ADP + Carbamoyl phosphate (R01395, EC 6.3.5.5). Catalysed by carbamoyl-phosphate synthase large subunit: MSHOH_1560; carbamoyl-phosphate synthase small subunit: MSHOH_1561.
- L-Selenocysteine <=> L-Alanine + Hydrogen selenide. L-Selenocysteine + Reduced acceptor <=> Hydrogen selenide + L-Alanine + Acceptor (R03599, EC 4.4.1.16). Catalysed by cysteine desulfurase / selenocysteine lyase: MSHOH_1982, MSHOH_3888.
- Phylloquinone <=> Phylloquinol. Phylloquinone + NADH + H+ <=> Phylloquinol + NAD+ (R03816, EC 1.6.5.2). Catalysed by NAD(P)H dehydrogenase (quinone): MSHOH_3810, MSHOH_3916; NAD(P)H dehydrogenase (quinone): MSHOH_3100.
- Glutaminyl-tRNA <=> L-Glutamyl-tRNA(Gln). Glutaminyl-tRNA + L-Glutamate + Orthophosphate + ADP <=> L-Glutamyl-tRNA(Gln) + L-Glutamine + ATP + H2O (R03905, EC 6.3.5.7). Catalysed by aspartyl-tRNA(Asn)/glutamyl-tRNA(Gln) amidotransferase subunit A: MSHOH_0100; aspartyl-tRNA(Asn)/glutamyl-tRNA(Gln) amidotransferase subunit B: MSHOH_0099; aspartyl-tRNA(Asn)/glutamyl-tRNA(Gln) amidotransferase subunit C: MSHOH_0101; glutamyl-tRNA(Gln) amidotransferase subunit E: MSHOH_1549; glutamyl-tRNA(Gln) amidotransferase subunit D: MSHOH_3035.
- 3'-CMP <=> Cytidine. 3'-CMP + H2O <=> Cytidine + Orthophosphate (R02370, EC 3.1.3.6). Catalysed by 5'/3'-nucleotidase: MSHOH_4020.
- Selenohomocysteine <=> L-Selenomethionine. Selenohomocysteine + 5-Methyltetrahydropteroyltri-L-glutamate <=> L-Selenomethionine + Tetrahydropteroyltri-L-glutamate (R09365, EC 2.1.1.14). Catalysed by 5-methyltetrahydropteroyltriglutamate--homocysteine methyltransferase: MSHOH_3089, MSHOH_4058, MSHOH_4059.
- L-Selenomethionine <=> Methaneselenol. L-Selenomethionine + H2O <=> Methaneselenol + Ammonia + 2-Oxobutanoate (R04770, EC 4.4.1.11). Catalysed by methionine-gamma-lyase: MSHOH_2546.
- L-Selenomethionine <=> Selenomethionyl-tRNA(Met). ATP + L-Selenomethionine + tRNA(Met) <=> AMP + Diphosphate + Selenomethionyl-tRNA(Met) (R04773, EC 6.1.1.10). Catalysed by methionyl-tRNA synthetase: MSHOH_0527.
- Guanosine 3'-phosphate <=> Guanosine. Guanosine 3'-phosphate + H2O <=> Guanosine + Orthophosphate (R02148, EC 3.1.3.6). Catalysed by 5'/3'-nucleotidase: MSHOH_4020.
- trans-3-Chloroallyl aldehyde <=> trans-3-Chloro-2-propene-1-ol. trans-3-Chloro-2-propene-1-ol + NAD+ <=> trans-3-Chloroallyl aldehyde + NADH + H+ (R05233, EC 1.1.1.1). Catalysed by alcohol dehydrogenase: MSHOH_1653.
- cis-3-Chloroallyl aldehyde <=> cis-3-Chloro-2-propene-1-ol. cis-3-Chloro-2-propene-1-ol + NAD+ <=> cis-3-Chloroallyl aldehyde + NADH + H+ (R05234, EC 1.1.1.1). Catalysed by alcohol dehydrogenase: MSHOH_1653.
- cis-2-Chloro-4-carboxymethylenebut-2-en-1,4-olide <=> 2-Chloromaleylacetate. cis-2-Chloro-4-carboxymethylenebut-2-en-1,4-olide + H2O <=> 2-Chloromaleylacetate (R05511, EC 3.1.1.45). Catalysed by carboxymethylenebutenolidase: MSHOH_2871.
- Cobalt-precorrin 3 <=> Cobalt-precorrin 4. Cobalt-precorrin 3 + S-Adenosyl-L-methionine <=> Cobalt-precorrin 4 + S-Adenosyl-L-homocysteine (R05809, EC 2.1.1.131). Catalysed by precorrin-3B C17-methyltransferase / cobalt-factor III methyltransferase: MSHOH_0403.
- (R,R)-Tartaric acid <=> 2-Hydroxy-3-oxosuccinate. (R,R)-Tartaric acid + NAD+ <=> 2-Hydroxy-3-oxosuccinate + NADH + H+ (R06180, EC 1.1.1.93). Catalysed by tartrate dehydrogenase/decarboxylase / D-malate dehydrogenase: MSHOH_3919.
- 4-Fluoromuconolactone <=> 2-Maleylacetate. 4-Fluoromuconolactone + H2O <=> 2-Maleylacetate + Hydrofluoric acid (R08121, EC 3.1.1.45). Catalysed by carboxymethylenebutenolidase: MSHOH_2871.
- Propan-2-ol <=> Acetone. Acetone + NADPH + H+ <=> Propan-2-ol + NADP+ (R01550, EC 1.1.1.80). Catalysed by isopropanol dehydrogenase (NADP+): MSHOH_1722, MSHOH_1729.
- (S)-2-Aminobutanoate <=> 2-Oxobutanoate. (S)-2-Aminobutanoate + 2-Oxoglutarate <=> 2-Oxobutanoate + L-Glutamate (R10991, EC 2.6.1.42). Catalysed by branched-chain amino acid aminotransferase: MSHOH_0343, MSHOH_1507.

Other genes on the map
- MSHOH_0452: putative ABC transporter ATP-binding protein [K00400]
- MSHOH_0487: Methyl coenzyme M reductase system component A2 [K00400]
- MSHOH_1770: H(+)-transporting ATPase [K01535; EC 7.1.2.1]
- MSHOH_0607: V-type ATP synthase subunit G [K02107]
- MSHOH_2120: Sodium-transporting ATPase subunit B [K02108]
- MSHOH_2122: ATP synthase B chain [K02109]
- MSHOH_2121: Sodium-transporting ATPase subunit E [K02110]
- MSHOH_2123: Sodium-transporting ATPase subunit A [K02111; EC 7.1.2.2, 7.2.2.1]
- MSHOH_2116: Sodium-transporting ATPase subunit D [K02112; EC 7.1.2.2, 7.2.2.1]
- MSHOH_2117: ATP synthase epsilon chain [K02114]
- MSHOH_2124: Sodium-transporting ATPase subunit G [K02115]
- MSHOH_0613: V-type ATP synthase subunit A [K02117; EC 7.1.2.2, 7.2.2.1]
- MSHOH_0614: V-type ATP synthase subunit B [K02118]
- MSHOH_0611: V-type ATP synthase subunit C [K02119]
- MSHOH_0615: V-type ATP synthase subunit D [K02120]
- MSHOH_0610: V-type ATP synthase subunit E [K02121]
- MSHOH_0612: V-type ATP synthase subunit F [K02122]
- MSHOH_0608: V-type ATP synthase subunit I [K02123]
- MSHOH_0609: V-type ATP synthase subunit K [K02124]
- MSHOH_0082: Methyl coenzyme M reductase operon protein C [K03421]
- MSHOH_0081: Methyl coenzyme M reductase operon protein D [K03422]
- MSHOH_1596: D-alanyl-D-alanine carboxypeptidase [K07259; EC 3.4.16.4, 3.4.21.-]

The pathway described above: Metabolic pathways - Methanosarcina horonobensis
KEGG pathway mhor01100

Modules complete in this genome
- Valine/isoleucine biosynthesis, pyruvate => valine / 2-oxobutanoate => isoleucine (M00019)
- Serine biosynthesis, glycerate-3P => serine (M00020)
- Cysteine biosynthesis, serine => cysteine (M00021)
- Tryptophan biosynthesis, chorismate => tryptophan (M00023)
- GABA (gamma-Aminobutyrate) shunt (M00027)
- Methanogenesis, methanol => methane (M00356)
- Methanogenesis, acetate => methane (M00357)
- C10-C20 isoprenoid biosynthesis, bacteria (M00364)
- C10-C20 isoprenoid biosynthesis, archaea (M00365)
- Ornithine biosynthesis, glutamate => ornithine (M00028)
- Adenine ribonucleotide biosynthesis, IMP => ADP,ATP (M00049)
- De novo pyrimidine biosynthesis, glutamine (+ PRPP) => UMP (M00051)
- Pyrimidine ribonucleotide biosynthesis, UMP => UDP/UTP,CDP/CTP (M00052)
- Polyamine biosynthesis, arginine => ornithine => putrescine (M00134)
- Citrate cycle, first carbon oxidation, oxaloacetate => 2-oxoglutarate (M00010)
- Glycolysis, core module involving three-carbon compounds (M00002)
- PRPP biosynthesis, ribose-5P => PRPP (M00005)
- Glycolysis (Embden-Meyerhof pathway), glucose => pyruvate (M00001)
- Proline biosynthesis, glutamate => proline (M00015)
- F420 biosynthesis, archaea (M00378)
- Isoleucine biosynthesis, pyruvate => 2-oxobutanoate (M00535)
- Acetyl-CoA pathway, CO2 => acetyl-CoA (M00422)
- Methanogenesis, methylamine/dimethylamine/trimethylamine => methane (M00563)
- 2-Oxocarboxylic acid chain extension, 2-oxoglutarate => 2-oxoadipate => 2-oxopimelate => 2-oxosuberate (M00608)
- Methanogenesis, CO2 => methane (M00567)
- V/A-type ATPase, prokaryotes (M00159)
- Phosphate acetyltransferase-acetate kinase pathway, acetyl-CoA => acetate (M00579)
- Pentose phosphate pathway, archaea, fructose-6P => ribose-5P (M00580)
- Leucine biosynthesis, 2-oxoisovalerate => 2-oxoisocaproate (M00432)
- CAM (Crassulacean acid metabolism), dark (M00168)
- Pyruvate oxidation, pyruvate => acetyl-CoA (M00307)
- Nitrogen fixation, nitrogen => ammonia (M00175)
- C5 isoprenoid biosynthesis, mevalonate pathway, archaea (M00849)
- Arginine biosynthesis, ornithine => arginine (M00844)
- Heme biosynthesis, archaea, siroheme => heme (M00847)
- dTDP-L-Rha biosynthesis, Glc-1P => dTDP-L-Rha (M00793)
- Coenzyme F430 biosynthesis, sirohydrochlorin => coenzyme F430 (M00836)
- Molybdenum cofactor biosynthesis, GTP => molybdenum cofactor (M00880)
- Pentose bisphosphate pathway (nucleoside degradation), archaea, nucleoside/NMP => 3-PGA/glycerone phosphate (M00968)
- UDP-GlcNAc biosynthesis, prokaryotes, Fru-6P => UDP-GlcNAc (M00909)
- Pyridoxal phosphate biosynthesis, R5P + glyceraldehyde-3P + glutamine => pyridoxal-P (M00916)
- Methanofuran biosynthesis (M00935)
- Thiamine biosynthesis, archaea, AIR (+ NAD+) => TMP/TPP (M00896)
- Thiamine salvage pathway, HMP/HET => TMP (M00899)
- UDP-ManNAcA biosynthesis, UDP-GlcNAc => UDP-ManNAcA (M01014)
- GDP-Man biosynthesis, Fru-6P => GDP-Man (M01000)

Related pathways
- Glycolysis / Gluconeogenesis; Citrate cycle (TCA cycle); Pentose phosphate pathway; Pentose and glucuronate interconversions; Fructose and mannose metabolism; Galactose metabolism; Fatty acid biosynthesis; Fatty acid degradation; Ubiquinone and other terpenoid-quinone biosynthesis; Oxidative phosphorylation; Arginine biosynthesis; Purine metabolism; Pyrimidine metabolism; Alanine, aspartate and glutamate metabolism; Glycine, serine and threonine metabolism; Monobactam biosynthesis; Cysteine and methionine metabolism; Valine, leucine and isoleucine degradation; Valine, leucine and isoleucine biosynthesis; Lysine biosynthesis; Lysine degradation; Arginine and proline metabolism; Carbapenem biosynthesis; Histidine metabolism; Tyrosine metabolism; Phenylalanine metabolism; Chlorocyclohexane and chlorobenzene degradation; Benzoate degradation; Fluorobenzoate degradation; Tryptophan metabolism; Phenylalanine, tyrosine and tryptophan biosynthesis; Novobiocin biosynthesis; beta-Alanine metabolism; Taurine and hypotaurine metabolism; Selenocompound metabolism; D-Amino acid metabolism; Glutathione metabolism; Starch and sucrose metabolism; Amino sugar and nucleotide sugar metabolism; Streptomycin biosynthesis; Polyketide sugar unit biosynthesis; Acarbose and validamycin biosynthesis; Exopolysaccharide biosynthesis; Inositol phosphate metabolism; Glycerophospholipid metabolism; Pyruvate metabolism; Toluene degradation; Chloroalkane and chloroalkene degradation; Naphthalene degradation; Aminobenzoate degradation; Glyoxylate and dicarboxylate metabolism; Nitrotoluene degradation; Propanoate metabolism; Butanoate metabolism; C5-Branched dibasic acid metabolism; One carbon pool by folate; Methane metabolism; Carbon fixation by Calvin cycle; Other carbon fixation pathways; Thiamine metabolism; Riboflavin metabolism; Vitamin B6 metabolism; Nicotinate and nicotinamide metabolism; Pantothenate and CoA biosynthesis; Biotin metabolism; Folate biosynthesis; Porphyrin metabolism; Terpenoid backbone biosynthesis; Nitrogen metabolism; Sulfur metabolism; Biosynthesis of various plant secondary metabolites
